84112.3 (emmamglass/Bacterial_Pathogens_GENRE_Database): Phenylalanine metabolism
Organism: Eggerthella lenta
15 reactions and 37 genes.
The model file names no subsystems; reactions are grouped by the subsystem or pathway that their identifiers have in BiGG, VMH, KEGG or MetaCyc, so a group may be only a fragment of its pathway.
Identifiers like ptx:ABW99_12505 are KEGG genes, often of other species, which seem to stand in for this genome's matching genes.

- Hippurate + H2O <-> Benzoate + Glycine in the cytosol. N-Benzoylglycine amidohydrolase (EC 3.5.1.32), encoded by ptx:ABW99_12505.
- Phenylpyruvate + L-Glutamate <-> 2-Oxoglutarate + L-Phenylalanine in the cytosol. Phenylalanine Transaminase (EC 2.6.1.1, 2.6.1.5, 2.6.1.57), encoded by ele:Elen_0186 or ele:Elen_1080 or tna:CTN_1319.
- (5Z)-7-carboxy-3-oxohept-5-enoyl-CoA + CoA <-> 5-Carboxy-2-pentenoyl-CoA + Acetyl-CoA in the cytosol. 3-oxo-5,6-dehydrosuberyl-CoA thiolase (EC 2.3.1.16), encoded by eyy:EGYY_03180.
- (3S)-3-Hydroxyadipyl-CoA <-> H2O + 5-Carboxy-2-pentenoyl-CoA in the cytosol. 2,3-Dehydroadipyl-Coa Hydratase (EC 4.2.1.17), encoded by aoi:AORI_2198.
- 2-Oxepin-2(3H)-ylideneacetyl-CoA -> 2-(1,2-Epoxy-1,2-dihydrophenyl)acetyl-CoA in the cytosol. 2-(1,2-Epoxy-1,2-Dihydrophenyl)Acetyl-Coa Isomerase (EC 5.3.3.18), encoded by eyy:EGYY_03180.
- 2-Phenylacetamide + H2O + H+ <-> NH3 + PACT in the cytosol. 2-phenylacetamide amidohydrolase (EC 3.5.1.4), encoded by ele:Elen_2995 or ele:Elen_0762 or lagg:B0E33_10030 or ele:Elen_2928.
- PACT + ATP + CoA -> Phenylacetyl-CoA + PPi + AMP + 2 H+ in the cytosol. Phenylacetate-Coa Ligase (EC 6.2.1.30), encoded by ele:Elen_1585 or dalk:DSCA_28400 or dwd:DSCW_47150 or ele:Elen_0409 or ele:Elen_0060 or ele:Elen_1578 or dov:DSCO28_35770.
- H2O + Phenylacetyl-CoA -> 2-phenylacetate + CoA + H+ in the cytosol. R09840 (EC 3.1.2.-), encoded by dgi:Desgi_3337 or ele:Elen_1299 or des:DSOUD_0525.
- 2 Chinone + H2O + Phenylacetyl-CoA <-> Phenylglyoxylyl-CoA + 2 Quinol in the cytosol. phenylacetyl-CoA:quinone oxidoreductase (EC 1.17.5.1), encoded by shd:SUTH_01623 or azd:CDA09_15505 or tak:Tharo_1296 or tcl:Tchl_0103 or azi:AzCIB_2846 or tcl:Tchl_0105 or aza:AZKH_2903 or tak:Tharo_0097 or eba:ebA5393 or doe:DENOEST_1290 or rpd:RPD_1508 or azi:AzCIB_2844.
- H2O + Phenylglyoxylyl-CoA -> Benzoylformate + CoA + H+ in the cytosol. phenylglyoxylyl-CoA hydrolase (EC 3.1.2.25), encoded by shd:SUTH_01623 or azd:CDA09_15505 or tak:Tharo_1296 or tcl:Tchl_0103 or azi:AzCIB_2846 or tcl:Tchl_0105 or aza:AZKH_2903 or tak:Tharo_0097 or eba:ebA5393 or doe:DENOEST_1290 or rpd:RPD_1508 or azi:AzCIB_2844.
- (E)-Cinnamate + NADH + H+ <-> Phenylpropanoate + NAD in the cytosol. Phenylpropanoate:NAD+ delta2-oxidoreductase (EC 1.3.1.31), encoded by mta:Moth_2056 or twi:Thewi_0323 or doe:DENOEST_0777.
- NADH + O2 + H+ + Phenylpropanoate -> cis-3-(3-carboxyethyl)-3,5-cyclohexadiene-1,2-diol + NAD in the cytosol. 3-phenylpropanoate,NADH:oxygen oxidoreductase (2,3-hydroxylating) (EC 1.14.12.19), encoded by tro:trd_A0838.
- 2-Hydroxy-6-ketononatrienedioate + H2O -> Oxopent-4-enoate + H+ + Fumarate in the cytosol. 2-hydroxy-6-ketononotrienedioate hydrolase (EC 3.7.1.-, 3.7.1.14), encoded by gbi:PG2T_10820.
- 2-Hydroxy-6-oxonona-2,4-diene-1,9-dioate + H2O -> Succinate + H+ + Oxopent-4-enoate in the cytosol. 2-Hydroxy-6-Oxonona-2,4-Diene-1,9-Dioate Succinylhydrolase (EC 3.7.1.-, 3.7.1.14), encoded by gbi:PG2T_10820.
- NADH + O2 + H+ + (E)-Cinnamate -> cis-3-(3-Carboxyethenyl)-3,5-cyclohexadiene-1,2-diol + NAD in the cytosol. trans-Cinnamate,NADH:oxygen oxidoreductase (2,3-hydroxylating) (EC 1.14.12.19), encoded by tro:trd_A0838.

Genes: ele:Elen_1585, dalk:DSCA_28400, dwd:DSCW_47150, ele:Elen_0409, ele:Elen_0060, ele:Elen_1578, dov:DSCO28_35770, dgi:Desgi_3337, ele:Elen_1299, des:DSOUD_0525, ptx:ABW99_12505, ele:Elen_0186, ele:Elen_1080, tna:CTN_1319, eyy:EGYY_03180, shd:SUTH_01623, azd:CDA09_15505, tak:Tharo_1296, tcl:Tchl_0103, azi:AzCIB_2846, tcl:Tchl_0105, aza:AZKH_2903, tak:Tharo_0097, eba:ebA5393, doe:DENOEST_1290, rpd:RPD_1508, azi:AzCIB_2844, ele:Elen_2995, ele:Elen_0762, lagg:B0E33_10030, ele:Elen_2928, aoi:AORI_2198, mta:Moth_2056, twi:Thewi_0323, doe:DENOEST_0777, gbi:PG2T_10820, tro:trd_A0838